# Metabolic pathways - Commensalibacter melissae ESL0284 (part 2 of 6)
KEGG pathway comm01100
Organism: Commensalibacter melissae ESL0284 (Prokaryotes > Bacteria > Alphaproteobacteria > Commensalibacter)
Projected from a reference pathway through KEGG orthologs, so not all of it need apply to this organism.

Gluconeogenesis, oxaloacetate => fructose-6P (module M00003, complete in this genome)
(4) 3-Phospho-D-glycerate <=> 3-Phospho-D-glyceroyl phosphate. ATP + 3-Phospho-D-glycerate <=> ADP + 3-Phospho-D-glyceroyl phosphate (R01512, EC 2.7.2.3). Catalysed by phosphoglycerate kinase: pgk (GN303_07335).
(5) 3-Phospho-D-glyceroyl phosphate <=> D-Glyceraldehyde 3-phosphate. D-Glyceraldehyde 3-phosphate + Orthophosphate + NAD+ <=> 3-Phospho-D-glyceroyl phosphate + NADH + H+ (R01061, EC 1.2.1.12). Catalysed by glyceraldehyde 3-phosphate dehydrogenase (phosphorylating): gap (GN303_07330).
(6) D-Glyceraldehyde 3-phosphate <=> Glycerone phosphate (R01015, EC 5.3.1.1). Catalysed by triosephosphate isomerase (TIM): GN303_04675.
(7) Glycerone phosphate + D-Glyceraldehyde 3-phosphate <=> D-Fructose 1,6-bisphosphate. D-Fructose 1,6-bisphosphate <=> Glycerone phosphate + D-Glyceraldehyde 3-phosphate (R01068, EC 4.1.2.13). Catalysed by fructose-bisphosphate aldolase, class I: GN303_03330.
(8) D-Fructose 1,6-bisphosphate <=> D-Fructose 6-phosphate. D-Fructose 1,6-bisphosphate + H2O <=> D-Fructose 6-phosphate + Orthophosphate (R00762, EC 3.1.3.11). Catalysed by fructose-1,6-bisphosphatase II / sedoheptulose-1,7-bisphosphatase: glpX (GN303_01110).

PreQ1 biosynthesis, GTP => 7-Aminomethyl-7-deazaguanine (module M00988, complete in this genome)
(1) GTP <=> Formamidopyrimidine nucleoside triphosphate. GTP + H2O <=> Formamidopyrimidine nucleoside triphosphate (R00428, EC 3.5.4.16). Catalysed by GTP cyclohydrolase IA: folE (GN303_00270).
(2) Formamidopyrimidine nucleoside triphosphate <=> 2,5-Diaminopyrimidine nucleoside triphosphate. Formamidopyrimidine nucleoside triphosphate + H2O <=> 2,5-Diaminopyrimidine nucleoside triphosphate + Formate (R05046, EC 3.5.4.16). Catalysed by GTP cyclohydrolase IA: folE.
(3) 2,5-Diaminopyrimidine nucleoside triphosphate <=> 2,5-Diamino-6-(5'-triphosphoryl-3',4'-trihydroxy-2'-oxopentyl)-amino-4-oxopyrimidine (R05048, EC 3.5.4.16). Catalysed by GTP cyclohydrolase IA: folE.
(4) 2,5-Diamino-6-(5'-triphosphoryl-3',4'-trihydroxy-2'-oxopentyl)-amino-4-oxopyrimidine <=> 7,8-Dihydroneopterin 3'-triphosphate. 7,8-Dihydroneopterin 3'-triphosphate + H2O <=> 2,5-Diamino-6-(5'-triphosphoryl-3',4'-trihydroxy-2'-oxopentyl)-amino-4-oxopyrimidine (R04639, EC 3.5.4.16). Catalysed by GTP cyclohydrolase IA: folE.
(5) 7,8-Dihydroneopterin 3'-triphosphate <=> 6-Carboxy-5,6,7,8-tetrahydropterin. 7,8-Dihydroneopterin 3'-triphosphate + H2O <=> 6-Carboxy-5,6,7,8-tetrahydropterin + Acetaldehyde + Triphosphate (R09959, EC 4.1.2.50). Catalysed by 6-pyruvoyltetrahydropterin/6-carboxytetrahydropterin synthase: GN303_00160.
(6) 6-Carboxy-5,6,7,8-tetrahydropterin <=> 7-Carboxy-7-carbaguanine. 6-Carboxy-5,6,7,8-tetrahydropterin <=> 7-Carboxy-7-carbaguanine + Ammonia (R10002, EC 4.3.99.3). Catalysed by 7-carboxy-7-deazaguanine synthase: queE (GN303_00150).
(7) 7-Carboxy-7-carbaguanine <=> 7-Cyano-7-carbaguanine. 2 ATP + Ammonia + 7-Carboxy-7-carbaguanine <=> 2 AMP + 2 Diphosphate + 7-Cyano-7-carbaguanine (R09978, EC 6.3.4.20). Catalysed by 7-cyano-7-deazaguanine synthase: queC (GN303_00155).
(8) 7-Cyano-7-carbaguanine <=> 7-Aminomethyl-7-carbaguanine. 7-Aminomethyl-7-carbaguanine + 2 NADP+ <=> 7-Cyano-7-carbaguanine + 2 NADPH + 2 H+ (R07605, EC 1.7.1.13). Catalysed by 7-cyano-7-deazaguanine reductase: queF (GN303_07705).

Shikimate pathway, phosphoenolpyruvate + erythrose-4P => chorismate (module M00022, complete in this genome)
(1) Phosphoenolpyruvate + D-Erythrose 4-phosphate <=> 2-Dehydro-3-deoxy-D-arabino-heptonate 7-phosphate. Phosphoenolpyruvate + D-Erythrose 4-phosphate + H2O <=> 2-Dehydro-3-deoxy-D-arabino-heptonate 7-phosphate + Orthophosphate (R01826, EC 2.5.1.54). Catalysed by 3-deoxy-7-phosphoheptulonate synthase: GN303_05880.
(2) 2-Dehydro-3-deoxy-D-arabino-heptonate 7-phosphate <=> 3-Dehydroquinate. 2-Dehydro-3-deoxy-D-arabino-heptonate 7-phosphate <=> 3-Dehydroquinate + Orthophosphate (R03083, EC 4.2.3.4). Catalysed by shikimate kinase / 3-dehydroquinate synthase: GN303_06270.
(3) 3-Dehydroquinate <=> 3-Dehydroshikimate. 3-Dehydroquinate <=> 3-Dehydroshikimate + H2O (R03084, EC 4.2.1.10). Catalysed by 3-dehydroquinate dehydratase II: aroQ (GN303_00320).
(4) 3-Dehydroshikimate <=> Shikimate. Shikimate + NADP+ <=> 3-Dehydroshikimate + NADPH + H+ (R02413, EC 1.1.1.25). Catalysed by shikimate dehydrogenase: GN303_04845.
(5) Shikimate <=> Shikimate 3-phosphate. ATP + Shikimate <=> ADP + Shikimate 3-phosphate (R02412, EC 2.7.1.71). Catalysed by shikimate kinase / 3-dehydroquinate synthase: GN303_06270.
(6) Shikimate 3-phosphate <=> 5-O-(1-Carboxyvinyl)-3-phosphoshikimate. Phosphoenolpyruvate + Shikimate 3-phosphate <=> Orthophosphate + 5-O-(1-Carboxyvinyl)-3-phosphoshikimate (R03460, EC 2.5.1.19). Catalysed by 3-phosphoshikimate 1-carboxyvinyltransferase: aroA (GN303_02920).
(7) 5-O-(1-Carboxyvinyl)-3-phosphoshikimate <=> Chorismate. 5-O-(1-Carboxyvinyl)-3-phosphoshikimate <=> Chorismate + Orthophosphate (R01714, EC 4.2.3.5). Catalysed by chorismate synthase: aroC (GN303_00250).

UDP-MurNAc biosynthesis, Fru-6P => UDP-MurNAc (module M00995, complete in this genome)
(1) D-Fructose 6-phosphate <=> D-Glucosamine 6-phosphate. L-Glutamine + D-Fructose 6-phosphate <=> L-Glutamate + D-Glucosamine 6-phosphate (R00768, EC 2.6.1.16). Catalysed by glutamine---fructose-6-phosphate transaminase (isomerizing): glmS (GN303_04240).
(2) D-Glucosamine 6-phosphate <=> alpha-D-Glucosamine 1-phosphate. alpha-D-Glucosamine 1-phosphate <=> D-Glucosamine 6-phosphate (R02060, EC 5.4.2.10). Catalysed by phosphoglucosamine mutase: GN303_03260.
(3) alpha-D-Glucosamine 1-phosphate <=> N-Acetyl-alpha-D-glucosamine 1-phosphate. Acetyl-CoA + alpha-D-Glucosamine 1-phosphate <=> CoA + N-Acetyl-alpha-D-glucosamine 1-phosphate (R05332, EC 2.3.1.157). Catalysed by bifunctional UDP-N-acetylglucosamine pyrophosphorylase / glucosamine-1-phosphate N-acetyltransferase: glmU (GN303_04235).
(4) N-Acetyl-alpha-D-glucosamine 1-phosphate <=> UDP-N-acetyl-alpha-D-glucosamine. UTP + N-Acetyl-alpha-D-glucosamine 1-phosphate <=> Diphosphate + UDP-N-acetyl-alpha-D-glucosamine (R00416, EC 2.7.7.23). Catalysed by bifunctional UDP-N-acetylglucosamine pyrophosphorylase / glucosamine-1-phosphate N-acetyltransferase: glmU.
(5) UDP-N-acetyl-alpha-D-glucosamine <=> UDP-N-acetyl-3-(1-carboxyvinyl)-D-glucosamine. Phosphoenolpyruvate + UDP-N-acetyl-alpha-D-glucosamine <=> UDP-N-acetyl-3-(1-carboxyvinyl)-D-glucosamine + Orthophosphate (R00660, EC 2.5.1.7). Catalysed by UDP-N-acetylglucosamine 1-carboxyvinyltransferase: murA (GN303_01420).
(6) UDP-N-acetyl-3-(1-carboxyvinyl)-D-glucosamine <=> UDP-N-acetylmuramate. UDP-N-acetylmuramate + NAD+ <=> UDP-N-acetyl-3-(1-carboxyvinyl)-D-glucosamine + NADH + H+ (R03191, EC 1.3.1.98). Catalysed by UDP-N-acetylmuramate dehydrogenase: murB (GN303_07170). Alternatively: UDP-N-acetylmuramate + NADP+ <=> UDP-N-acetyl-3-(1-carboxyvinyl)-D-glucosamine + NADPH + H+ (R03192, EC 1.3.1.98). Catalysed by UDP-N-acetylmuramate dehydrogenase: murB.

Tryptophan biosynthesis, chorismate => tryptophan (module M00023, complete in this genome)
(1) Chorismate <=> Anthranilate. Chorismate + Ammonia <=> Anthranilate + Pyruvate + H2O (R00985, EC 4.1.3.27). Catalysed by anthranilate synthase component I: trpE (GN303_04665); anthranilate synthase component II: GN303_04660. Alternatively: Chorismate + L-Glutamine <=> Anthranilate + Pyruvate + L-Glutamate (R00986, EC 4.1.3.27). Catalysed by anthranilate synthase component I: trpE; anthranilate synthase component II: GN303_04660.
(2) Anthranilate <=> N-(5-Phospho-D-ribosyl)anthranilate. N-(5-Phospho-D-ribosyl)anthranilate + Diphosphate <=> Anthranilate + 5-Phospho-alpha-D-ribose 1-diphosphate (R01073, EC 2.4.2.18). Catalysed by anthranilate phosphoribosyltransferase: trpD (GN303_04655).
(3) N-(5-Phospho-D-ribosyl)anthranilate <=> 1-(2-Carboxyphenylamino)-1-deoxy-D-ribulose 5-phosphate (R03509, EC 5.3.1.24). Catalysed by phosphoribosylanthranilate isomerase: GN303_07945.
(4) 1-(2-Carboxyphenylamino)-1-deoxy-D-ribulose 5-phosphate <=> Indoleglycerol phosphate. 1-(2-Carboxyphenylamino)-1-deoxy-D-ribulose 5-phosphate <=> Indoleglycerol phosphate + CO2 + H2O (R03508, EC 4.1.1.48). Catalysed by indole-3-glycerol phosphate synthase: trpC (GN303_04650).
(5) Indoleglycerol phosphate <=> L-Tryptophan. L-Serine + Indoleglycerol phosphate <=> L-Tryptophan + D-Glyceraldehyde 3-phosphate + H2O (R02722, EC 4.2.1.20). Catalysed by tryptophan synthase alpha chain: GN303_08555; tryptophan synthase beta chain: trpB (GN303_08550).

Threonine biosynthesis, aspartate => homoserine => threonine (module M00018, complete in this genome)
(1) L-Aspartate <=> 4-Phospho-L-aspartate. Reaction R00480 (GN303_00965), as in step 1 of module M00016.
(2) 4-Phospho-L-aspartate <=> L-Aspartate 4-semialdehyde. Reaction R02291 (GN303_08110), as in step 2 of module M00016.
(3) L-Aspartate 4-semialdehyde <=> L-Homoserine. L-Homoserine + NAD+ <=> L-Aspartate 4-semialdehyde + NADH + H+ (R01773, EC 1.1.1.3). Catalysed by homoserine dehydrogenase: GN303_01115. Alternatively: L-Homoserine + NADP+ <=> L-Aspartate 4-semialdehyde + NADPH + H+ (R01775, EC 1.1.1.3). Catalysed by homoserine dehydrogenase: GN303_01115.
(4) L-Homoserine <=> O-Phospho-L-homoserine. ATP + L-Homoserine <=> ADP + O-Phospho-L-homoserine (R01771, EC 2.7.1.39). Catalysed by homoserine kinase type II: GN303_06925.
(5) O-Phospho-L-homoserine <=> L-Threonine. O-Phospho-L-homoserine + H2O <=> L-Threonine + Orthophosphate (R01466, EC 4.2.3.1). Catalysed by threonine synthase: GN303_05720.

Pyrimidine deoxyribonucleotide biosynthesis, UDP => dTTP (module M00938, complete in this genome)
(1) UDP <=> dUDP. Reaction R02018 (GN303_06995, GN303_07290, GN303_06985), as in step 7 of module M00053.
(2) dUDP <=> dUTP. Reaction R02331 (GN303_05480), as in step 8 of module M00053.
(3) dUTP <=> dUMP. dUTP + H2O <=> dUMP + Diphosphate (R02100, EC 3.6.1.23). Catalysed by dUTP diphosphatase: GN303_04385.
(4) dUMP <=> dTMP. 5,10-Methylenetetrahydrofolate + dUMP + NADPH + H+ <=> Tetrahydrofolate + dTMP + NADP+ (R06613, EC 2.1.1.148). Catalysed by thymidylate synthase (FAD): GN303_02720.
(5) dTMP <=> dTDP. ATP + dTMP <=> ADP + dTDP (R02094, EC 2.7.4.9). Catalysed by dTMP kinase: tmk (GN303_04160).
(6) dTDP <=> dTTP. ATP + dTDP <=> ADP + dTTP (R02093, EC 2.7.4.6). Catalysed by nucleoside-diphosphate kinase: GN303_05480.

Ornithine biosynthesis, glutamate => ornithine (module M00028, complete in this genome)
(1) L-Glutamate <=> N-Acetyl-L-glutamate. Acetyl-CoA + L-Glutamate <=> CoA + N-Acetyl-L-glutamate (R00259, EC 2.3.1.1). Catalysed by glutamate N-acetyltransferase / amino-acid N-acetyltransferase: argJ (GN303_03175).
(2) N-Acetyl-L-glutamate <=> N-Acetyl-L-glutamate 5-phosphate. ATP + N-Acetyl-L-glutamate <=> ADP + N-Acetyl-L-glutamate 5-phosphate (R02649, EC 2.7.2.8). Catalysed by acetylglutamate kinase: argB (GN303_05300).
(3) N-Acetyl-L-glutamate 5-phosphate <=> N-Acetyl-L-glutamate 5-semialdehyde. N-Acetyl-L-glutamate 5-semialdehyde + Orthophosphate + NADP+ <=> N-Acetyl-L-glutamate 5-phosphate + NADPH + H+ (R03443, EC 1.2.1.38). Catalysed by N-acetyl-gamma-glutamyl-phosphate reductase: argC (GN303_01590).
(4) N-Acetyl-L-glutamate 5-semialdehyde <=> N-Acetylornithine. N-Acetylornithine + 2-Oxoglutarate <=> N-Acetyl-L-glutamate 5-semialdehyde + L-Glutamate (R02283, EC 2.6.1.11). Catalysed by acetylornithine/N-succinyldiaminopimelate aminotransferase: GN303_06095.
(5) N-Acetylornithine <=> L-Ornithine. N-Acetylornithine + L-Glutamate <=> L-Ornithine + N-Acetyl-L-glutamate (R02282, EC 2.3.1.35). Catalysed by glutamate N-acetyltransferase / amino-acid N-acetyltransferase: argJ.

Guanine ribonucleotide biosynthesis, IMP => GDP,GTP (module M00050, complete in this genome)
(1) IMP <=> Xanthosine 5'-phosphate. IMP + NAD+ + H2O <=> Xanthosine 5'-phosphate + NADH + H+ (R01130, EC 1.1.1.205). Catalysed by IMP dehydrogenase: guaB (GN303_04770).
(2) Xanthosine 5'-phosphate <=> GMP. ATP + Xanthosine 5'-phosphate + Ammonia <=> AMP + Diphosphate + GMP (R01230, EC 6.3.5.2). Catalysed by GMP synthase (glutamine-hydrolysing): guaA (GN303_07000). Alternatively: ATP + Xanthosine 5'-phosphate + L-Glutamine + H2O <=> AMP + Diphosphate + GMP + L-Glutamate (R01231, EC 6.3.5.2). Catalysed by GMP synthase (glutamine-hydrolysing): guaA.
(3) GMP <=> GDP. ATP + GMP <=> ADP + GDP (R00332, EC 2.7.4.8). Catalysed by guanylate kinase: GN303_08675.
(4) GDP <=> GTP. ATP + GDP <=> ADP + GTP (R00330, EC 2.7.4.6). Catalysed by nucleoside-diphosphate kinase: GN303_05480.

Pyrimidine ribonucleotide biosynthesis, UMP => UDP/UTP,CDP/CTP (module M00052, complete in this genome)
(1) UMP <=> UDP. ATP + UMP <=> ADP + UDP (R00158, EC 2.7.4.22). Catalysed by uridylate kinase: GN303_05395.
(2) UDP <=> UTP. ATP + UDP <=> ADP + UTP (R00156, EC 2.7.4.6). Catalysed by nucleoside-diphosphate kinase: GN303_05480.
(3) UTP <=> CTP. ATP + UTP + Ammonia <=> ADP + Orthophosphate + CTP (R00571, EC 6.3.4.2). Catalysed by CTP synthase: GN303_04685. Alternatively: ATP + UTP + L-Glutamine + H2O <=> ADP + Orthophosphate + CTP + L-Glutamate (R00573, EC 6.3.4.2). Catalysed by CTP synthase: GN303_04685.
(4) CTP <=> CDP. ATP + CDP <=> ADP + CTP (R00570, EC 2.7.4.6). Catalysed by nucleoside-diphosphate kinase: GN303_05480.

Citrate cycle, first carbon oxidation, oxaloacetate => 2-oxoglutarate (module M00010, complete in this genome)
(1) Oxaloacetate + Acetyl-CoA <=> Citrate. Citrate + CoA <=> Acetyl-CoA + H2O + Oxaloacetate (R00351, EC 2.3.3.1). Catalysed by citrate synthase: gltA (GN303_06955).
(2) Citrate <=> Isocitrate. Citrate <=> cis-Aconitate + H2O (R01325, EC 4.2.1.3). Catalysed by aconitate hydratase: acnA (GN303_08280). Then: Isocitrate <=> cis-Aconitate + H2O (R01900, EC 4.2.1.3). Catalysed by aconitate hydratase: acnA. Alternatively: Citrate <=> Isocitrate (R01324, EC 4.2.1.3). Catalysed by aconitate hydratase: acnA.
(3) Isocitrate <=> 2-Oxoglutarate. Isocitrate + NAD+ <=> 2-Oxoglutarate + CO2 + NADH + H+ (R00709, EC 1.1.1.41). Catalysed by isocitrate dehydrogenase (NAD+): GN303_04880.

NAD biosynthesis, aspartate => quinolinate => NAD (module M00115, complete in this genome)
(1) L-Aspartate <=> Iminoaspartate. L-Aspartate + Oxygen <=> Iminoaspartate + Hydrogen peroxide (R00481, EC 1.4.3.16). Catalysed by L-aspartate oxidase: GN303_01720.
(2) Iminoaspartate <=> Quinolinate. Quinolinate + 2 H2O + Orthophosphate <=> Iminoaspartate + Glycerone phosphate (R04292, EC 2.5.1.72). Catalysed by quinolinate synthase: nadA (GN303_01715).
(3) Quinolinate <=> Nicotinate D-ribonucleotide. Nicotinate D-ribonucleotide + Diphosphate + CO2 <=> Quinolinate + 5-Phospho-alpha-D-ribose 1-diphosphate (R03348, EC 2.4.2.19). Catalysed by nicotinate-nucleotide pyrophosphorylase (carboxylating): GN303_01725.
(4) Nicotinate D-ribonucleotide <=> Deamino-NAD+. ATP + Nicotinate D-ribonucleotide <=> Diphosphate + Deamino-NAD+ (R03005, EC 2.7.7.18). Catalysed by nicotinate-nucleotide adenylyltransferase: GN303_01270.
(5) Deamino-NAD+ <=> NAD+. ATP + Deamino-NAD+ + L-Glutamine + H2O <=> AMP + Diphosphate + NAD+ + L-Glutamate (R00257, EC 6.3.5.1). Catalysed by NAD+ synthase (glutamine-hydrolysing): GN303_07260.

Coenzyme A biosynthesis, pantothenate => CoA (module M00120, complete in this genome)
(1) Pantothenate <=> D-4'-Phosphopantothenate. ATP + Pantothenate <=> ADP + D-4'-Phosphopantothenate (R03018, EC 2.7.1.33). Catalysed by type III pantothenate kinase: GN303_04090.
(2) D-4'-Phosphopantothenate <=> (R)-4'-Phosphopantothenoyl-L-cysteine. CTP + D-4'-Phosphopantothenate + L-Cysteine <=> CMP + Diphosphate + (R)-4'-Phosphopantothenoyl-L-cysteine (R04231, EC 6.3.2.5). Catalysed by phosphopantothenoylcysteine decarboxylase / phosphopantothenate---cysteine ligase: coaBC (GN303_04380).
(3) (R)-4'-Phosphopantothenoyl-L-cysteine <=> Pantetheine 4'-phosphate. (R)-4'-Phosphopantothenoyl-L-cysteine <=> Pantetheine 4'-phosphate + CO2 (R03269, EC 4.1.1.36). Catalysed by phosphopantothenoylcysteine decarboxylase / phosphopantothenate---cysteine ligase: coaBC.
(4) Pantetheine 4'-phosphate <=> Dephospho-CoA. ATP + Pantetheine 4'-phosphate <=> Diphosphate + Dephospho-CoA (R03035, EC 2.7.7.3). Catalysed by pantetheine-phosphate adenylyltransferase: coaD (GN303_03450).
(5) Dephospho-CoA <=> CoA. ATP + Dephospho-CoA <=> ADP + CoA (R00130, EC 2.7.1.24). Catalysed by dephospho-CoA kinase: coaE (GN303_04840).

Biotin biosynthesis, pimeloyl-ACP/CoA => biotin (module M00123, complete in this genome)
(1) Pimeloyl-[acyl-carrier protein] <=> 8-Amino-7-oxononanoate. Pimeloyl-[acyl-carrier protein] + L-Alanine <=> 8-Amino-7-oxononanoate + Acyl-carrier protein + CO2 (R10124, EC 2.3.1.47). Catalysed by 8-amino-7-oxononanoate synthase: GN303_04725.
(2) New starting compound: Pimeloyl-CoA <=> 8-Amino-7-oxononanoate. Pimeloyl-CoA + L-Alanine <=> 8-Amino-7-oxononanoate + CoA + CO2 (R03210, EC 2.3.1.47). Catalysed by 8-amino-7-oxononanoate synthase: GN303_04725.
(3) 8-Amino-7-oxononanoate <=> 7,8-Diaminononanoate. S-Adenosyl-L-methionine + 8-Amino-7-oxononanoate <=> S-Adenosyl-4-methylthio-2-oxobutanoate + 7,8-Diaminononanoate (R03231, EC 2.6.1.62). Catalysed by adenosylmethionine---8-amino-7-oxononanoate aminotransferase: GN303_04730.
(4) 7,8-Diaminononanoate <=> Dethiobiotin. ATP + 7,8-Diaminononanoate + CO2 <=> ADP + Orthophosphate + Dethiobiotin (R03182, EC 6.3.3.3). Catalysed by dethiobiotin synthetase: bioD.
(5) Dethiobiotin <=> Biotin. Dethiobiotin + Sulfur donor + 2 S-Adenosyl-L-methionine + 2 e- + 2 H+ <=> Biotin + 2 L-Methionine + 2 5'-Deoxyadenosine (R01078, EC 2.8.1.6). Catalysed by biotin synthase: bioB (GN303_07930).

Molybdenum cofactor biosynthesis, GTP => molybdenum cofactor (module M00880, complete in this genome)
(1) GTP <=> (8S)-3',8-Cyclo-7,8-dihydroguanosine 5'-triphosphate. GTP + S-Adenosyl-L-methionine + Reduced acceptor <=> (8S)-3',8-Cyclo-7,8-dihydroguanosine 5'-triphosphate + 5'-Deoxyadenosine + L-Methionine + Acceptor (R09394, EC 4.1.99.22). Catalysed by GTP 3',8-cyclase: moaA (GN303_08440).
(2) (8S)-3',8-Cyclo-7,8-dihydroguanosine 5'-triphosphate <=> Precursor Z. (8S)-3',8-Cyclo-7,8-dihydroguanosine 5'-triphosphate + H2O <=> Precursor Z + Diphosphate (R11372, EC 4.6.1.17). Catalysed by cyclic pyranopterin monophosphate synthase: moaC (GN303_08410).
(3) Precursor Z <=> Molybdopterin. Precursor Z + 2 Thiocarboxy-[sulfur-carrier protein] <=> Molybdopterin + 2 Sulfur-carrier protein (R09395, EC 2.8.1.12). Catalysed by molybdopterin synthase catalytic subunit: GN303_08420.
(4) Molybdopterin <=> Adenylated molybdopterin. ATP + Molybdopterin <=> Diphosphate + Adenylated molybdopterin (R09726, EC 2.7.7.75). Catalysed by molybdopterin adenylyltransferase: GN303_08435.
(5) Adenylated molybdopterin <=> Molybdoenzyme molybdenum cofactor. Adenylated molybdopterin + Molybdate <=> Molybdoenzyme molybdenum cofactor + AMP + H2O (R09735, EC 2.10.1.1). Catalysed by molybdopterin molybdotransferase: GN303_08430.

Adenine ribonucleotide biosynthesis, IMP => ADP,ATP (module M00049, complete in this genome)
(1) IMP <=> N6-(1,2-Dicarboxyethyl)-AMP. GTP + IMP + L-Aspartate <=> GDP + Orthophosphate + N6-(1,2-Dicarboxyethyl)-AMP (R01135, EC 6.3.4.4). Catalysed by adenylosuccinate synthase: GN303_01620.
(2) N6-(1,2-Dicarboxyethyl)-AMP <=> AMP. N6-(1,2-Dicarboxyethyl)-AMP <=> Fumarate + AMP (R01083, EC 4.3.2.2). Catalysed by adenylosuccinate lyase: GN303_04615.
(3) AMP <=> ADP. ATP + AMP <=> 2 ADP (R00127, EC 2.7.4.3). Catalysed by adenylate kinase: GN303_06705.
(4) ADP <=> ATP. ATP + NDP <=> ADP + Nucleoside triphosphate (R00331, EC 2.7.4.6). Catalysed by nucleoside-diphosphate kinase: GN303_05480.

Leucine biosynthesis, 2-oxoisovalerate => 2-oxoisocaproate (module M00432, complete in this genome)
(1) 3-Methyl-2-oxobutanoic acid + Acetyl-CoA <=> alpha-Isopropylmalate. alpha-Isopropylmalate + CoA <=> Acetyl-CoA + 3-Methyl-2-oxobutanoic acid + H2O (R01213, EC 2.3.3.13). Catalysed by 2-isopropylmalate synthase: GN303_06190.
(2) alpha-Isopropylmalate => (2R,3S)-3-Isopropylmalate. alpha-Isopropylmalate <=> 2-Isopropylmaleate + H2O (R03968, EC 4.2.1.33). Catalysed by 3-isopropylmalate/(R)-2-methylmalate dehydratase large subunit: leuC (GN303_03810); 3-isopropylmalate/(R)-2-methylmalate dehydratase small subunit: leuD (GN303_03815). Then: (2R,3S)-3-Isopropylmalate <=> 2-Isopropylmaleate + H2O (R04001, EC 4.2.1.33). Catalysed by 3-isopropylmalate/(R)-2-methylmalate dehydratase large subunit: leuC; 3-isopropylmalate/(R)-2-methylmalate dehydratase small subunit: leuD.
(3) (2R,3S)-3-Isopropylmalate <=> 4-Methyl-2-oxopentanoate. (2R,3S)-3-Isopropylmalate + NAD+ <=> (2S)-2-Isopropyl-3-oxosuccinate + NADH + H+ (R04426, EC 1.1.1.85). Catalysed by 3-isopropylmalate dehydrogenase: leuB (GN303_03820). Then: 4-Methyl-2-oxopentanoate + CO2 <=> (2S)-2-Isopropyl-3-oxosuccinate (R01652). Non-enzymatic.

Fatty acid biosynthesis, initiation (module M00082, complete in this genome)
(1) Acetyl-CoA <=> Malonyl-CoA. ATP + Acetyl-CoA + HCO3- <=> ADP + Orthophosphate + Malonyl-CoA (R00742, EC 6.4.1.2). Catalysed by acetyl-CoA carboxylase, biotin carboxylase subunit: accC (GN303_00330); acetyl-CoA carboxylase carboxyl transferase subunit alpha: GN303_06255; acetyl-CoA carboxylase carboxyl transferase subunit beta: GN303_08560; acetyl-CoA carboxylase biotin carboxyl carrier protein: accB (GN303_00325).
(2) Malonyl-CoA <=> Malonyl-[acyl-carrier protein]. Malonyl-CoA + Acyl-carrier protein <=> CoA + Malonyl-[acyl-carrier protein] (R01626, EC 2.3.1.39). Catalysed by [acyl-carrier-protein] S-malonyltransferase: fabD (GN303_07900).
(3) From the substrate of step 1: Acetyl-CoA <=> Acetyl-[acyl-carrier protein]. Reaction R01624. No gene is listed for this step.
(4) Acetyl-[acyl-carrier protein] + Malonyl-[acyl-carrier protein] <=> Acetoacetyl-[acp]. Reaction R04355 (fabF), as in step 1 of module M00083.
  Alternative to steps 3-4: Acetyl-CoA + Malonyl-[acyl-carrier protein] <=> Acetoacetyl-[acp]. Acetyl-CoA + Malonyl-[acyl-carrier protein] <=> Acetoacetyl-[acp] + CoA + CO2 (R10707, EC 2.3.1.180). Catalysed by 3-oxoacyl-[acyl-carrier-protein] synthase III: fabH (GN303_03865).

Pyruvate oxidation, pyruvate => acetyl-CoA (module M00307, complete in this genome)
(1) Pyruvate + Thiamin diphosphate => 2-(alpha-Hydroxyethyl)thiamine diphosphate. Pyruvate + Thiamin diphosphate <=> 2-(alpha-Hydroxyethyl)thiamine diphosphate + CO2 (R00014, EC 2.2.1.6, 4.1.1.1). Catalysed by pyruvate decarboxylase: GN303_03465; acetolactate synthase I/II/III large subunit: ilvB; acetolactate synthase I/III small subunit: ilvN.
(2) 2-(alpha-Hydroxyethyl)thiamine diphosphate + Enzyme N6-(lipoyl)lysine => [Dihydrolipoyllysine-residue acetyltransferase] S-acetyldihydrolipoyllysine + Thiamin diphosphate. Reaction R03270. No gene is listed for this step.
(3) [Dihydrolipoyllysine-residue acetyltransferase] S-acetyldihydrolipoyllysine => Acetyl-CoA + Enzyme N6-(dihydrolipoyl)lysine. Reaction R02569. No gene is listed for this step.
  Alternative to steps 1-3: Pyruvate <=> Acetyl-CoA. Pyruvate + CoA + NAD+ <=> Acetyl-CoA + CO2 + NADH + H+ (R00209, EC 1.2.1.104). Catalysed by dihydrolipoyl dehydrogenase: GN303_08090. Alternatively: 2 Reduced ferredoxin + Acetyl-CoA + CO2 + 2 H+ <=> 2 Oxidized ferredoxin + Pyruvate + CoA (R01196, EC 1.2.7.1). Catalysed by pyruvate-ferredoxin/flavodoxin oxidoreductase: nifJ (GN303_00515). Alternatively: Pyruvate + CoA + Oxidized flavodoxin <=> Acetyl-CoA + CO2 + Reduced flavodoxin (R10866, EC 1.2.8.1). Catalysed by pyruvate-ferredoxin/flavodoxin oxidoreductase: nifJ.
(4) Enzyme N6-(dihydrolipoyl)lysine <=> Enzyme N6-(lipoyl)lysine. Enzyme N6-(dihydrolipoyl)lysine + NAD+ <=> Enzyme N6-(lipoyl)lysine + NADH + H+ (R07618, EC 1.8.1.4). Catalysed by dihydrolipoyl dehydrogenase: GN303_08090.

dTDP-L-Rha biosynthesis, Glc-1P => dTDP-L-Rha (module M00793, complete in this genome)
(1) D-Glucose 1-phosphate <=> dTDP-glucose. dTTP + D-Glucose 1-phosphate <=> Diphosphate + dTDP-glucose (R02328, EC 2.7.7.24). Catalysed by glucose-1-phosphate thymidylyltransferase: rfbA (GN303_08385).
(2) dTDP-glucose <=> dTDP-4-oxo-6-deoxy-D-glucose. dTDP-glucose <=> dTDP-4-oxo-6-deoxy-D-glucose + H2O (R06513, EC 4.2.1.46). Catalysed by dTDP-glucose 4,6-dehydratase: rfbB (GN303_08390).
(3) dTDP-4-oxo-6-deoxy-D-glucose <=> dTDP-4-dehydro-beta-L-rhamnose (R06514, EC 5.1.3.13). Catalysed by dTDP-4-dehydrorhamnose 3,5-epimerase: rfbC (GN303_08380).
(4) dTDP-4-dehydro-beta-L-rhamnose <=> dTDP-L-rhamnose. dTDP-L-rhamnose + NADP+ <=> dTDP-4-dehydro-beta-L-rhamnose + NADPH + H+ (R02777, EC 1.1.1.133). Catalysed by dTDP-4-dehydrorhamnose reductase: rfbD (GN303_08375).

Lipoic acid biosynthesis, plants and bacteria, octanoyl-ACP => dihydrolipoyl-E2/H (module M00881, complete in this genome)
(1) Octanoyl-[acp] <=> [Lipoyl-carrier protein E2]-N6-octanoyl-L-lysine. Octanoyl-[acp] + Lipoyl-carrier protein E2 <=> [Lipoyl-carrier protein E2]-N6-octanoyl-L-lysine + Acyl-carrier protein (R12427, EC 2.3.1.181). Catalysed by lipoyl(octanoyl) transferase: lipB (GN303_00860).
(2) [Lipoyl-carrier protein E2]-N6-octanoyl-L-lysine <=> Enzyme N6-(dihydrolipoyl)lysine. [Lipoyl-carrier protein E2]-N6-octanoyl-L-lysine + [Fe-S] cluster scaffold protein carrying a [4Fe-4S]2+ cluster + 2 S-Adenosyl-L-methionine + 2 Reduced [2Fe-2S] ferredoxin + 8 H+ <=> Enzyme N6-(dihydrolipoyl)lysine + [Fe-S] cluster scaffold protein + 2 Hydrogen sulfide + 4 Fe2+ + 2 L-Methionine + 2 5'-Deoxyadenosine + 2 Oxidized [2Fe-2S] ferredoxin (R12423, EC 2.8.1.8). Catalysed by lipoyl synthase: lipA (GN303_04645).
(3) From the substrate of step 1: Octanoyl-[acp] <=> [Glycine cleavage system H]-N6-octanoyl-L-lysine. Octanoyl-[acp] + Glycine cleavage system H <=> [Glycine cleavage system H]-N6-octanoyl-L-lysine + Acyl-carrier protein (R12428, EC 2.3.1.181). Catalysed by lipoyl(octanoyl) transferase: lipB.
(4) [Glycine cleavage system H]-N6-octanoyl-L-lysine <=> Dihydrolipoylprotein. [Glycine cleavage system H]-N6-octanoyl-L-lysine + [Fe-S] cluster scaffold protein carrying a [4Fe-4S]2+ cluster + 2 S-Adenosyl-L-methionine + 2 Reduced [2Fe-2S] ferredoxin + 8 H+ <=> Dihydrolipoylprotein + [Fe-S] cluster scaffold protein + 2 Hydrogen sulfide + 4 Fe2+ + 2 L-Methionine + 2 5'-Deoxyadenosine + 2 Oxidized [2Fe-2S] ferredoxin (R12424, EC 2.8.1.8). Catalysed by lipoyl synthase: lipA.

Thiamine salvage pathway, HMP/HET => TMP (module M00899, complete in this genome)
(1) 5-(2-Hydroxyethyl)-4-methylthiazole <=> 4-Methyl-5-(2-phosphooxyethyl)thiazole. ATP + 5-(2-Hydroxyethyl)-4-methylthiazole <=> ADP + 4-Methyl-5-(2-phosphooxyethyl)thiazole (R04448, EC 2.7.1.50). Catalysed by hydroxyethylthiazole kinase: thiM (GN303_00390).
(2) New starting compound: 4-Amino-5-hydroxymethyl-2-methylpyrimidine <=> 4-Amino-2-methyl-5-(phosphooxymethyl)pyrimidine. ATP + 4-Amino-5-hydroxymethyl-2-methylpyrimidine <=> ADP + 4-Amino-2-methyl-5-(phosphooxymethyl)pyrimidine (R03471, EC 2.7.1.49). Catalysed by hydroxymethylpyrimidine/phosphomethylpyrimidine kinase: thiD (GN303_04960).
(3) 4-Amino-2-methyl-5-(phosphooxymethyl)pyrimidine <=> 4-Amino-5-hydroxymethyl-2-methylpyrimidine diphosphate. ATP + 4-Amino-2-methyl-5-(phosphooxymethyl)pyrimidine <=> ADP + 4-Amino-5-hydroxymethyl-2-methylpyrimidine diphosphate (R04509, EC 2.7.4.7). Catalysed by hydroxymethylpyrimidine/phosphomethylpyrimidine kinase: thiD.
(4) 4-Amino-5-hydroxymethyl-2-methylpyrimidine diphosphate + 4-Methyl-5-(2-phosphooxyethyl)thiazole <=> Thiamin monophosphate. 4-Amino-5-hydroxymethyl-2-methylpyrimidine diphosphate + 4-Methyl-5-(2-phosphooxyethyl)thiazole <=> Diphosphate + Thiamin monophosphate (R03223, EC 2.5.1.3). Catalysed by thiamine-phosphate pyrophosphorylase: GN303_02020, thiE (GN303_03315).

Serine biosynthesis, glycerate-3P => serine (module M00020, complete in this genome)
(1) 3-Phospho-D-glycerate <=> 3-Phosphonooxypyruvate. 3-Phospho-D-glycerate + NAD+ <=> 3-Phosphonooxypyruvate + NADH + H+ (R01513, EC 1.1.1.95). Catalysed by D-3-phosphoglycerate dehydrogenase / 2-oxoglutarate reductase: serA (GN303_04545).
(2) 3-Phosphonooxypyruvate <=> O-Phospho-L-serine. O-Phospho-L-serine + 2-Oxoglutarate <=> 3-Phosphonooxypyruvate + L-Glutamate (R04173, EC 2.6.1.52). Catalysed by phosphoserine aminotransferase: GN303_01610.
(3) O-Phospho-L-serine <=> L-Serine. O-Phospho-L-serine + H2O <=> L-Serine + Orthophosphate (R00582, EC 3.1.3.3). Catalysed by phosphoserine phosphatase: serB (GN303_03555).

Proline biosynthesis, glutamate => proline (module M00015, complete in this genome)
(1) L-Glutamate <=> L-Glutamyl 5-phosphate. ATP + L-Glutamate <=> ADP + L-Glutamyl 5-phosphate (R00239, EC 2.7.2.11). Catalysed by glutamate 5-kinase: GN303_07080.
(2) L-Glutamyl 5-phosphate <=> L-Glutamate 5-semialdehyde. L-Glutamate 5-semialdehyde + Orthophosphate + NADP+ <=> L-Glutamyl 5-phosphate + NADPH + H+ (R03313, EC 1.2.1.41). Catalysed by glutamate-5-semialdehyde dehydrogenase: GN303_01265.
(3) L-Glutamate 5-semialdehyde <=> (S)-1-Pyrroline-5-carboxylate. L-Glutamate 5-semialdehyde <=> (S)-1-Pyrroline-5-carboxylate + H2O (R03314). Non-enzymatic.
(4) (S)-1-Pyrroline-5-carboxylate <=> L-Proline. L-Proline + NADP+ <=> (S)-1-Pyrroline-5-carboxylate + NADPH + H+ (R01251, EC 1.5.1.2). Catalysed by pyrroline-5-carboxylate reductase: GN303_01180.

Phosphatidylcholine (PC) biosynthesis, PE => PC (module M00091, complete in this genome)
(1) Phosphatidylethanolamine <=> Phosphatidyl-N-methylethanolamine. S-Adenosyl-L-methionine + Phosphatidylethanolamine <=> S-Adenosyl-L-homocysteine + Phosphatidyl-N-methylethanolamine (R02056, EC 2.1.1.17). Catalysed by phosphatidylethanolamine/phosphatidyl-N-methylethanolamine N-methyltransferase: GN303_05750.
